succinate to cytochrome c oxidase via plastocyanin in an organism or community that the file does not name
Subsystem of 376_genome (pavan-kumar-s/community_modelling), a genome-scale metabolic model of an organism or community that the file does not name. It holds 14 reactions and 12 genes.

1. Ferrocytochrome-c:oxygen oxidoreductase (rxn00058_c0), EC 1.9.3.1
   4 H+ + O2 + 4 Cytochrome c2+ => 2 H2O + 4 Cytochrome c3+  (cytosol)
   Genes: NODE_2_601539_602405

2. quinone reductase (rxn05747_c0), EC 7.1.1.2, 1.6.5.3
   H+ + NADH + Menaquinone 7 => NAD + mql7  (cytosol)
   Genes: (NODE_11_6861_8081 or NODE_8_247835_246216) and NODE_2_279725_281491 and NODE_2_281529_283274 and (NODE_7_201085_202752 or NODE_7_202899_204320) and NODE_7_204490_205722 and NODE_7_196755_197843 and NODE_7_198353_199336

3. NADH:ubiquinone oxidoreductase (rxn06108_c0), EC 7.1.1.2, 1.6.5.3
   H+ + NADH + Q => NAD + QH2  (cytosol)
   Genes: (NODE_11_6861_8081 or NODE_8_247835_246216) and NODE_2_279725_281491 and NODE_2_281529_283274 and (NODE_7_201085_202752 or NODE_7_202899_204320 or NODE_7_198419_199351) and NODE_7_204490_205722 and NODE_7_196824_198263

4. NADH dehydrogenase (ubiquinone-8 & 3 protons) (periplasm) (rxn08972_c0), EC 7.1.1.2, 1.6.5.3
   5 H+ [cytosol] + NADH [cytosol] + Ubiquinone-8 [cytosol] <=> NAD [cytosol] + 4 H+ [extracellular space] + Ubiquinol-8 [cytosol]
   Genes: (NODE_11_6861_8081 or NODE_8_247835_246216) and NODE_2_279725_281491 and NODE_2_281529_283274 and (NODE_7_201085_202752 or NODE_7_202899_204320) and NODE_7_204490_205722 and NODE_7_196755_197843 and NODE_7_198353_199336

5. dihydronicotinamide adenine dinucleotide-coenzyme Q reductase (rxn08975_c0), EC 7.1.1.2, 1.6.5.3
   H+ + NADH + Ubiquinone-8 => NAD + Ubiquinol-8  (cytosol)
   Genes: (NODE_11_6861_8081 or NODE_8_247835_246216) and NODE_2_279725_281491 and NODE_2_281529_283274 and (NODE_7_201085_202752 or NODE_7_202899_204320) and NODE_7_204490_205722 and NODE_7_196755_197843 and NODE_7_198353_199336

6. Complex I dehydrogenase (rxn09523_c0), EC 7.1.1.2, 1.6.5.3
   H+ + NADH + Ubiquinone-6 => NAD + Ubiquinol-6  (cytosol)
   Genes: (NODE_11_6861_8081 or NODE_8_247835_246216) and NODE_2_279725_281491 and NODE_2_281529_283274 and (NODE_7_201085_202752 or NODE_7_202899_204320) and NODE_7_204490_205722 and NODE_7_196755_197843 and NODE_7_198353_199336

7. NADH dehydrogenase (menaquinone-7 & 4 protons) (rxn13727_c0), EC 7.1.1.2, 1.6.5.3
   5 H+ [cytosol] + NADH [cytosol] + Menaquinone 7 [cytosol] => NAD [cytosol] + 4 H+ [extracellular space] + mql7 [cytosol]
   Genes: (NODE_11_6861_8081 or NODE_8_247835_246216) and NODE_2_279725_281491 and NODE_2_281529_283274 and (NODE_7_201085_202752 or NODE_7_202899_204320) and NODE_7_204490_205722 and NODE_7_196755_197843 and NODE_7_198353_199336

8. NADH dehydrogenase (methylmenaquinone-7 & 4 protons) (rxn13729_c0), EC 7.1.1.2, 1.6.5.3
   5 H+ [cytosol] + NADH [cytosol] + methylmenaquinone 7 [cytosol] <=> NAD [cytosol] + 4 H+ [extracellular space] + methymenaquinol 7 [cytosol]
   Genes: (NODE_11_6861_8081 or NODE_8_247835_246216) and NODE_2_279725_281491 and NODE_2_281529_283274 and (NODE_7_201085_202752 or NODE_7_202899_204320) and NODE_7_204490_205722 and NODE_7_196755_197843 and NODE_7_198353_199336

9. NADH dehydrogenase (menaquinone-8 & 0 protons) (rxn08971_c0), EC 7.1.1.2, 1.6.5.3
   H+ + NADH + Menaquinone 8 => NAD + Menaquinol 8  (cytosol)
   Genes: (NODE_11_6861_8081 or NODE_8_247835_246216) and NODE_2_279725_281491 and NODE_2_281529_283274 and (NODE_7_201085_202752 or NODE_7_202899_204320) and NODE_7_204490_205722 and NODE_7_196755_197843 and NODE_7_198353_199336

10. NADH dehydrogenase (menaquinone-8 & 3 protons) (periplasm) (rxn08973_c0), EC 7.1.1.2, 1.6.5.3
   NAD [cytosol] + 3 H+ [extracellular space] + Menaquinol 8 [cytosol] => 4 H+ [cytosol] + NADH [cytosol] + Menaquinone 8 [cytosol]
   Genes: (NODE_11_6861_8081 or NODE_8_247835_246216) and NODE_2_279725_281491 and NODE_2_281529_283274 and (NODE_7_201085_202752 or NODE_7_202899_204320) and NODE_7_204490_205722 and NODE_7_196755_197843 and NODE_7_198353_199336

11. NADH dehydrogenase (menaquinone-8 & 2 protons) (rxn10123_c0), EC 7.1.1.2, 1.6.5.3
   3 H+ [cytosol] + NADH [cytosol] + Menaquinone 8 [cytosol] => NAD [cytosol] + 2 H+ [extracellular space] + Menaquinol 8 [cytosol]
   Genes: (NODE_11_6861_8081 or NODE_8_247835_246216) and NODE_2_279725_281491 and NODE_2_281529_283274 and (NODE_7_201085_202752 or NODE_7_202899_204320) and NODE_7_204490_205722 and NODE_7_196755_197843 and NODE_7_198353_199336

12. NADH dehydrogenase (demethylmenaquinone-8 & 3 protons) (periplasm) (rxn08974_c0), EC 7.1.1.2, 1.6.5.3
   NAD [cytosol] + 3 H+ [extracellular space] + 2-Demethylmenaquinol 8 [cytosol] => 4 H+ [cytosol] + NADH [cytosol] + 2-Demethylmenaquinone 8 [cytosol]
   Genes: (NODE_11_6861_8081 or NODE_8_247835_246216) and NODE_2_279725_281491 and NODE_2_281529_283274 and (NODE_7_201085_202752 or NODE_7_202899_204320) and NODE_7_204490_205722 and NODE_7_196755_197843 and NODE_7_198353_199336

13. quinone reductase (rxn08976_c0), EC 7.1.1.2, 1.6.5.3
   H+ + NADH + 2-Demethylmenaquinone 8 => NAD + 2-Demethylmenaquinol 8  (cytosol)
   Genes: (NODE_11_6861_8081 or NODE_8_247835_246216) and NODE_2_279725_281491 and NODE_2_281529_283274 and (NODE_7_201085_202752 or NODE_7_202899_204320) and NODE_7_204490_205722 and NODE_7_196755_197843 and NODE_7_198353_199336

14. NADH dehydrogenase (demethylmenaquinone-8 & 2.8 protons) (rxn10124_c0), EC 7.1.1.2, 1.6.5.3
   3.8 H+ [cytosol] + NADH [cytosol] + 2-Demethylmenaquinone 8 [cytosol] => NAD [cytosol] + 2.8 H+ [extracellular space] + 2-Demethylmenaquinol 8 [cytosol]
   Genes: (NODE_11_6861_8081 or NODE_8_247835_246216) and NODE_2_279725_281491 and NODE_2_281529_283274 and (NODE_7_201085_202752 or NODE_7_202899_204320) and NODE_7_204490_205722 and NODE_7_196755_197843 and NODE_7_198353_199336

Genes: NODE_2_601539_602405, NODE_11_6861_8081, NODE_8_247835_246216, NODE_2_279725_281491, NODE_2_281529_283274, NODE_7_201085_202752, NODE_7_202899_204320, NODE_7_204490_205722, NODE_7_196755_197843, NODE_7_198353_199336, NODE_7_198419_199351, NODE_7_196824_198263